One subsystem of Path2Models BMID000000141890, a genome-scale metabolic model of Bacillus pseudofirmus (strain OF4): 31 reactions and 42 genes.
The model assigns no subsystems; reactions are grouped by the KEGG pathway of their KEGG reaction, so a group may be only a fragment of its pathway. Arrows are two-way because the pipeline did not curate directions.

1. L-tyrosine:2-oxoglutarate aminotransferase, EC 2.6.1.1, 2.6.1.5, 2.6.1.57, 2.6.1.9
   2-oxoglutarate + L-tyrosine zwitterion <=> 3-(4-hydroxyphenyl)pyruvate + L-glutamate  (intracellular)
   Genes: BpOF4_15650 or BpOF4_18775 or BpOF4_15485

2. Prephenate:NAD+ oxidoreductase(decarboxylating), EC 1.3.1.12, 1.3.1.43, 1.3.1.52
   prephenate + NAD(+) <=> NADH(2-) + CO(2) + 3-(4-hydroxyphenyl)pyruvate  (intracellular)
   Genes: BpOF4_15490 or MetaCyc_GJI9_1568_MONOMER

3. Prephenate:NADP+ oxidoreductase(decarboxylating), EC 1.3.1.13, 1.3.1.43
   CO(2) + 3-(4-hydroxyphenyl)pyruvate + NADPH <=> NADP(+) + prephenate  (intracellular)
   Genes: BpOF4_15490

4. Shikimate:NADP+ 3-oxidoreductase, EC 1.1.1.25, 1.1.1.282
   H(+) + NADPH + 3-Dehydroshikimate <=> NADP(+) + shikimate  (intracellular)
   Genes: BpOF4_13235 or MetaCyc_GJI9_1114_MONOMER

5. ATP:shikimate 3-phosphotransferase, EC 2.7.1.71
   H(+) + 3-phosphoshikimate + ADP <=> ATP + shikimate  (intracellular)
   Genes: BpOF4_01710 or MetaCyc_GJI9_2754_MONOMER

6. Shikimate:pyrroloquinoline-quinone 3-oxidoreductase, EC 1.1.5.8, 1.1.99.25
   3-Dehydroshikimate + pyrroloquinoline quinol(3-) <=> pyrroloquinoline quinone + shikimate  (intracellular)
   Genes: BpOF4_13235

7. shikimate:NAD+ 3-oxidoreductase, EC 1.1.1.-, 1.1.1.25, 1.1.1.282
   H(+) + NADH(2-) + 3-Dehydroshikimate <=> shikimate + NAD(+)  (intracellular)
   Genes: BpOF4_13235

8. L-phenylalanine:NAD+ oxidoreductase (deaminating), EC 1.4.1.20, 1.4.1.9
   H2O + NAD(+) + L-phenylalanine <=> H(+) + NADH(2-) + NH4(+) + keto-phenylpyruvate  (intracellular)
   Genes: BpOF4_15485 or BpOF4_15650 or BpOF4_18775

9. chorismate pyruvate-lyase (amino-accepting; anthranilate-forming), EC 4.1.3.27
   H(+) + anthranilate + H2O + pyruvate <=> NH4(+) + chorismate(2-)  (intracellular)
   Genes: BpOF4_15455

10. 5-O-(1-Carboxyvinyl)-3-phosphoshikimate phosphate-lyase (chorismate-forming), EC 4.2.3.5
   chorismate(2-) + phosphate <=> 5-O-(1-carboxylatovinyl)-3-phosphonatoshikimate  (intracellular)
   Genes: BpOF4_15440 or MetaCyc_GJI9_1558_MONOMER

11. Phosphoenolpyruvate:3-phosphoshikimate 5-O-(1-carboxyvinyl)-transferase, EC 2.5.1.19
   3-phosphoshikimate + phosphoenolpyruvate <=> 5-O-(1-carboxylatovinyl)-3-phosphonatoshikimate + phosphate  (intracellular)
   Genes: BpOF4_15495 or MetaCyc_GJI9_1569_MONOMER

12. Chorismate pyruvate-lyase (amino-accepting), EC 4.1.3.27
   H(+) + anthranilate + pyruvate + L-glutamate <=> chorismate(2-) + L-glutamine zwitterion  (intracellular)
   Genes: BpOF4_15455 or MetaCyc_GJI9_88_MONOMER or MetaCyc_GJI9_1561_MONOMER

13. Chorismate pyruvatemutase, EC 5.4.99.5
   chorismate(2-) <=> prephenate  (intracellular)
   Genes: BpOF4_03830 or BpOF4_11630 or BpOF4_15450 or MetaCyc_GJI9_1560_MONOMER or MetaCyc_GJI9_3195_MONOMER

14. prephenate hydro-lyase (decarboxylating; phenylpyruvate-forming), EC 1.3.1.12, 4.2.1.51, 4.2.1.91
   H(+) + prephenate <=> CO(2) + H2O + keto-phenylpyruvate  (intracellular)
   Genes: BpOF4_11635 or MetaCyc_GJI9_796_MONOMER

15. 1-(2-Carboxyphenylamino)-1-deoxy-D-ribulose-5-phosphate carboxy-lyase(cyclizing), EC 4.1.1.48
   H(+) + 1-(2-carboxylatophenylamino)-1-deoxy-D-ribulose 5-phosphate(3-) <=> CO(2) + H2O + (1S,2R)-1-C-(indol-3-yl)glycerol 3-phosphate(2-)  (intracellular)
   Genes: BpOF4_15465 or MetaCyc_GJI9_1563_MONOMER

16. L-serine hydro-lyase [adding 1-C-(indol-3-yl)glycerol 3-phosphate; L-tryptophan and glyceraldehyde-3-phosphate-forming], EC 4.2.1.20
   H2O + D-glyceraldehyde 3-phosphate + L-tryptophan zwitterion <=> L-serine + (1S,2R)-1-C-(indol-3-yl)glycerol 3-phosphate(2-)  (intracellular)
   Genes: BpOF4_15475 or BpOF4_15480 or MetaCyc_GJI9_1565_MONOMER or MetaCyc_GJI9_1566_MONOMER

17. (1S,2R)-1-C-(indol-3-yl)glycerol 3-phosphate D-glyceraldehyde-3-phosphate-lyase, EC 4.1.2.8, 4.2.1.20
   indole + D-glyceraldehyde 3-phosphate <=> (1S,2R)-1-C-(indol-3-yl)glycerol 3-phosphate(2-)  (intracellular)
   Genes: BpOF4_15480 or MetaCyc_GJI9_1565_MONOMER or MetaCyc_GJI9_1566_MONOMER

18. L-serine hydro-lyase (adding indole; L-tryptophan-forming), EC 4.2.1.122, 4.2.1.20
   H2O + L-tryptophan zwitterion <=> indole + L-serine  (intracellular)
   Genes: BpOF4_15475 or BpOF4_15480 or MetaCyc_GJI9_1565_MONOMER or MetaCyc_GJI9_1566_MONOMER

19. L-arogenate hydro-lyase (decarboxylating; L-phenylalanine-forming), EC 4.2.1.51, 4.2.1.91
   H(+) + L-arogenate(1-) <=> CO(2) + H2O + L-phenylalanine  (intracellular)
   Genes: BpOF4_11635

20. L-Phenylalanine:2-oxoglutarate aminotransferase, EC 2.6.1.1, 2.6.1.24, 2.6.1.42, 2.6.1.5, 2.6.1.57, 2.6.1.58, 2.6.1.60, 2.6.1.7, 2.6.1.9
   2-oxoglutarate + L-phenylalanine <=> keto-phenylpyruvate + L-glutamate  (intracellular)
   Genes: BpOF4_15485 or BpOF4_15650 or BpOF4_18775 or MetaCyc_GJI9_621_MONOMER or MetaCyc_GJI9_1600_MONOMER or MetaCyc_GJI9_2215_MONOMER

21. L-Phenylalanine:oxygen oxidoreductase (deaminating), EC 1.4.3.2
   H2O + dioxygen + L-phenylalanine <=> NH4(+) + keto-phenylpyruvate + hydrogen peroxide  (intracellular)
   Genes: BpOF4_15485 or BpOF4_15650 or BpOF4_18775

22. L-Tyrosine:oxygen oxidoreductase (deaminating), EC 1.4.3.2
   H(+) + H2O + dioxygen + L-tyrosine zwitterion <=> H(+) + NH4(+) + 3-(4-hydroxyphenyl)pyruvate + hydrogen peroxide  (intracellular)
   Genes: BpOF4_15485 or BpOF4_15650 or BpOF4_18775

23. L-tyrosine:pyruvate aminotransferase, EC 2.6.1.58
   pyruvate + L-tyrosine zwitterion <=> 3-(4-hydroxyphenyl)pyruvate + L-alanine zwitterion  (intracellular)
   Genes: BpOF4_15485 or BpOF4_15650 or BpOF4_18775

24. L-phenylalanine:pyruvate aminotransferase, EC 2.6.1.58
   pyruvate + L-phenylalanine <=> keto-phenylpyruvate + L-alanine zwitterion  (intracellular)
   Genes: BpOF4_15485 or BpOF4_15650 or BpOF4_18775

25. Phosphoenolpyruvate:D-erythrose-4-phosphate C-(1-carboxyvinyl)transferase (phosphate hydrolysing, 2-carboxy-2-oxoethyl-forming), EC 2.5.1.54, 4.1.2.15
   H2O + D-erythrose 4-phosphate(2-) + phosphoenolpyruvate <=> 7-phospho-2-dehydro-3-deoxy-D-arabino-heptonate + phosphate  (intracellular)
   Genes: BpOF4_03830 or MetaCyc_GJI9_3195_MONOMER

26. 2-Dehydro-3-deoxy-D-arabino-heptonate 7-phosphate phosphate-lyase (cyclyzing), EC 4.2.3.4, 4.6.1.3
   (-)-3-dehydroquinate + phosphate <=> 7-phospho-2-dehydro-3-deoxy-D-arabino-heptonate  (intracellular)
   Genes: BpOF4_15445 or MetaCyc_GJI9_1559_MONOMER

27. N-(5-Phospho-D-ribosyl)anthranilate:pyrophosphate phosphoribosyl-transferase, EC 2.4.2.18
   anthranilate + 5-phosphoribosyl diphosphate <=> diphosphate(3-) + N-(5-phosphonato-beta-D-ribosyl)anthranilate  (intracellular)
   Genes: BpOF4_15460 or MetaCyc_GJI9_1562_MONOMER

28. N-(5-Phospho-beta-D-ribosyl)anthranilate ketol-isomerase, EC 5.3.1.24
   N-(5-phosphonato-beta-D-ribosyl)anthranilate <=> 1-(2-carboxylatophenylamino)-1-deoxy-D-ribulose 5-phosphate(3-)  (intracellular)
   Genes: BpOF4_15470 or MetaCyc_GJI9_1564_MONOMER

29. 3-Dehydroquinate hydro-lyase, EC 4.2.1.10
   H2O + 3-Dehydroshikimate <=> (-)-3-dehydroquinate  (intracellular)
   Genes: BpOF4_01610 or MetaCyc_GJI9_2734_MONOMER

30. 3-dehydroshikimate hydro-lyase, EC 4.2.1.118
   3-Dehydroshikimate <=> H2O + 3,4-dihydroxybenzoate  (intracellular)
   Genes: BpOF4_08950

31. 2-oxopropanal:D-fructose 1,6-bisphosphate glycerone-phosphotransferase, EC 2.2.1.11
   methylglyoxal + D-fructofuranose 1,6-bisphosphate(4-) <=> 1-deoxy-D-threo-hexo-2,5-diulose 6-phosphate + D-glyceraldehyde 3-phosphate  (intracellular)
   Genes: MetaCyc_GJI9_3824_MONOMER

Subsystem: Phenylalanine, tyrosine and tryptophan biosynthesis